Model Exported from COBRA Toolbox (emilpaulitz/PCM): MetaCyc:photorespiration I
Organism: an organism or community that the file does not name
4 reactions and 7 genes.

- O2, oxygen + Ribulose 1,5-bisphosphate + 3 rubisco carboxylation/oxygenation constraint → 2 H+, proton + 3-Phosphoglycerate + 2-Phosphoglycolate in the chloroplast. RuBisCO (EC 4.1.1.39), encoded by (AtCg00490 and ATAre_6_1G59230) or (AtCg00490 and ATAre_6_5G37670) or (AtCg00490 and ATAre_6_5G37680) or (AtCg00490 and ATAre_6_5G37690).
- H2O, water + 2-Phosphoglycolate → Orthophosphate + Glycolate in the chloroplast. 2-phosphoglycolate phosphohydrolase (EC 3.1.3.18), encoded by ATAre_6_5G36350.
- NADH + Hydroxypyruvate → NAD+ + Glycerate in the chloroplast. D-glycerate:NAD+ 2-oxidoreductase (EC 1.1.1.26, 1.1.1.29, 1.1.1.81), no gene assigned. Imported from aragem model, gpr from Uniprot
- Adenosine 5-triphosphate + Glycerate → Adenosine 5-diphosphate + H+, proton + 3-Phosphoglycerate in the chloroplast. GCEA kinase (EC 2.7.1.31), encoded by ATAre_6_1G71810.

Genes: ATAre_6_5G36350, ATAre_6_1G71810, AtCg00490, ATAre_6_1G59230, ATAre_6_5G37670, ATAre_6_5G37680, ATAre_6_5G37690